Path2Models BMID000000141092: Sphingolipid metabolism
Organism: Escherichia coli (strain UTI89 / UPEC)
4 reactions and 3 genes.
The model assigns no subsystems; reactions are grouped by the KEGG pathway of their KEGG reaction, so a group may be only a fragment of its pathway. Arrows are two-way because the pipeline did not curate directions.

1. Digalactosylceramide galactohydrolase, EC 3.2.1.22
   H2O + lactosyl-N-acylsphingosine ⇌ D-galactosyl-N-acylsphingosine + D-galactopyranose  (intracellular)
   Genes: UTI89_C4713

2. Sulfatide sulfohydrolase, EC 3.1.6.1, 3.1.6.8
   2 H(+) + D-galactosyl-N-acylsphingosine + sulfate ⇌ galactosylceramide sulfate + H2O  (intracellular)
   Genes: UTI89_C4359

3. R06099, EC 3.2.1.23
   H2O + lactosyl-N-acylsphingosine ⇌ beta-D-glucosyl-(1<->1)-ceramide + D-galactopyranose  (intracellular)
   Genes: UTI89_C0371

4. UDP-galactose:beta-D-glucosyl-(1<->1)-ceramide beta-1,4-galactosyltransferase, EC 2.4.1.274, 2.4.1.275
   H(+) + UDP + lactosyl-N-acylsphingosine ⇌ beta-D-glucosyl-(1<->1)-ceramide + UDP-alpha-D-galactose  (intracellular)
   Genes: UTI89_C0371

Genes: UTI89_C4713, UTI89_C0371, UTI89_C4359